Galactose metabolism in Desulfocapsa sulfexigens DSM 10523
Subsystem of KBase model GCF_000341395.1, a genome-scale metabolic model of Desulfocapsa sulfexigens DSM 10523. It holds 3 reactions and 5 genes.
The model file names no subsystems; reactions are grouped by the subsystem or pathway that their identifiers have in BiGG, VMH, KEGG or MetaCyc, so a group may be only a fragment of its pathway.

- ATP + D-Tagatose 6-phosphate <-> ADP + H+ + D-Tagatose 1,6-biphosphate in the cytosol. ATP:D-tagatose-6-phosphate 1-phosphotransferase (EC 2.7.1.11, 2.7.1.144, 2.7.1.56), encoded by UWK_RS09480.
- UDP-glucose <-> UDP-galactose in the cytosol. UDPglucose 4-epimerase (EC 5.1.3.2), encoded by UWK_RS16850 and UWK_RS09015 and UWK_RS02405.
- UTP + D-Galactose 1-phosphate <-> PPi + UDP-galactose in the cytosol. UTP:alpha-D-galactose-1-phosphate uridylyltransferase (EC 2.7.7.10), encoded by UWK_RS11495.